SRR9275519.asm1 (Gibbons-Lab/2021_microbiome_course_data): Anaplerotic Reactions
Organism: an organism or community that the file does not name
4 reactions and 4 genes.
The model file names no subsystems; reactions are grouped by the subsystem or pathway that their identifiers have in BiGG, VMH, KEGG or MetaCyc, so a group may be only a fragment of its pathway.

1. Malic enzyme (NADP) (ME2), EC 1.1.1.40
   L-Malate + NADP+ => CO2 + NADPH + Pyruvate  (cytosol)
   Genes: k141_46_127

2. Inorganic diphosphatase (PPA), EC 3.6.1.1
   H2O + Diphosphate => H+ + 2 Phosphate  (cytosol)
   Genes: k141_39_62 or k141_46_168

3. Inorganic triphosphatase (PPA2), EC 3.6.1.25
   H2O + Inorganic triphosphate => H+ + Phosphate + Diphosphate  (cytosol)
   Genes: k141_46_168

4. Phosphoenolpyruvate carboxylase (PPC), EC 4.1.1.31
   CO2 + H2O + Phosphoenolpyruvate => H+ + Oxaloacetate + Phosphate  (cytosol)
   Genes: k141_25_152